One subsystem of 698737.3 (emmamglass/PATHGENN), a genome-scale metabolic model of Staphylococcus lugdunensis HKU09-01: 6 reactions and 9 genes.
The model file names no subsystems; reactions are grouped by the subsystem or pathway that their identifiers have in BiGG, VMH, KEGG or MetaCyc, so a group may be only a fragment of its pathway.
The model names genes by KEGG entries, such as slg:SLGD_01219. These are probably homologs, not this organism's own genes.

- Propionate + ATP <-> ADP + Propionyl phosphate in the cytosol. ATP:propanoate phosphotransferase (EC 2.7.2.1, 2.7.2.15), encoded by slg:SLGD_01219 or achr:C2U31_11105.
- Propionyl-CoA + Phosphate <-> Propionyl phosphate + CoA in the cytosol. PTAALT-RXN (EC 2.3.1.-, 2.3.1.222, 2.3.1.8), encoded by lul:LPB138_03740 or slg:SLGD_02297.
- 2-Hydroxybutyrate + NAD <-> NADH + H+ + 2-Oxobutyrate in the cytosol. 2-Hydroxybutyrate:NAD+ oxidoreductase (EC 1.1.1.27), encoded by slg:SLGD_00459 or slg:SLGD_00048.
- CoA + 2-Oxobutyrate <-> Formate + Propionyl-CoA in the cytosol. 2-Oxobutanoate formate lyase (EC 2.3.1.-, 2.3.1.54), encoded by slg:SLGD_00171.
- CoA + Propionyladenylate <-> AMP + H+ + Propionyl-CoA in the cytosol. Propionyladenylate:Coa Propionyltransferase (EC 6.2.1.1, 6.2.1.17), encoded by slg:SLGD_00376 or slg:SLGD_01199.
- ATP + Propionate -> Propionyladenylate + PPi in the cytosol. ATP:propanoate adenyltransferase (EC 6.2.1.1, 6.2.1.17), encoded by slg:SLGD_00376 or slg:SLGD_01199.

Subsystem: Propanoate metabolism